AGORA2 Bacillus cereus m1550: NAD metabolism
Organism: Bacillus cereus m1550
18 reactions and 29 genes.

1. L-aspartate oxidase (ASPO1), EC 1.4.3.16
   L-aspartate + H2O + O2 -> Hydrogen peroxide + Ammonium + Oxaloacetate  (cytosol)
   Genes: WP_001138531.1 or BCERE0011_RS21295
   MetaNetX MNXR81763

2. L-aspartate oxidase (ASPO5), EC 1.4.3.16
   L-aspartate + Fumarate -> H+ + Iminoaspartate + Succinate  (cytosol)

3. quinolinate synthase (QULNS), EC 4.1.99.-
   Dihydroxyacetone phosphate + Iminoaspartate -> 2 H2O + phosphate + quinolinate(2-)  (cytosol)
   Genes: 526969.3.4213.peg
   MetaNetX MNXR84092

4. Nicotinate-Nucleotide Diphosphorylase (Carboxylating) (NNDPR), EC 2.4.2.19
   2 H+ + 5-Phospho-alpha-D-ribose 1-diphosphate + quinolinate(2-) -> CO2 + Nicotinate D-ribonucleotide + Diphosphate  (cytosol)
   Genes: 526969.3.4214.peg
   Rhea 12736; KEGG R03348; MetaNetX MNXR101980

5. Nicotinate-Nucleotide Adenylyltransferase (NNATr), EC 2.7.7.1, 2.7.7.18
   ATP + H+ + Nicotinate D-ribonucleotide -> Deamino-NAD+ + Diphosphate  (cytosol)
   Genes: 526969.3.4139.peg
   Rhea 22863; KEGG R03005; MetaNetX MNXR101978

6. NAD synthase (nh3) (NADS1), EC 6.3.1.5, 6.3.5.1
   ATP + Deamino-NAD+ + Ammonium -> AMP + H+ + NAD+ + Diphosphate  (cytosol)
   Genes: 526969.3.1661.peg
   Rhea 21191; KEGG R00189; MetaNetX MNXR101897

7. Nicotinate-nucleotide dimethylbenzimidazole phosphoribosyltransferase (NNDMBRT), EC 2.4.2.21
   5,6-Dimethylbenzimidazole + Nicotinate D-ribonucleotide -> N1-(5-Phospho-alpha-D-ribosyl)-5,6-dimethylbenzimidazole + H+ + Nicotinate  (cytosol)
   MetaNetX MNXR3837

8. NAPRTase (NAPRT), EC 2.4.2.11
   H+ + Nicotinate + 5-Phospho-alpha-D-ribose 1-diphosphate -> Nicotinate D-ribonucleotide + Diphosphate  (cytosol)
   Genes: WP_000150184.1 or BCERE0011_RS02765 or WP_000658370.1 or BCERE0011_RS21900
   MetaNetX MNXR101910

9. Nicotinate D-Ribonucleotide Phosphohydrolase (NT5C), EC 3.1.3.-, 3.1.3.5
   H2O + Nicotinate D-ribonucleotide -> Nicotinate D-ribonucleoside + phosphate  (cytosol)
   Genes: BCERE0011_RS19075 or BCERE0011_RS14820
   Rhea 30938; KEGG R03346; MetaNetX MNXR102027

10. nucleotide phosphatase (NP1_r), EC 2.4.2.1
   H+ + Nicotinate + alpha-D-Ribose 1-phosphate <-> Nicotinate D-ribonucleoside + phosphate  (cytosol)
   Genes: (BCERE0011_RS06445 or BCERE0011_RS24425 or BCERE0011_RS19145) or (WP_001078446.1 or WP_000110707.1)
   MetaNetX MNXR3856

11. Nicotinamide-D-Ribonucleotide Amidohydrolase (r0527), EC 3.5.1.42
   H2O + NMN <-> Ammonium + Nicotinate D-ribonucleotide  (cytosol)
   Genes: WP_000768750.1 or BCERE0011_RS14200 or WP_000346254.1 or BCERE0011_RS15260 or WP_000844679.1 or BCERE0011_RS12920
   MetaNetX MNXR83456

12. L-aspartate oxidase (ASPO6), EC 1.4.3.16
   L-aspartate + O2 -> Hydrogen peroxide + H+ + Iminoaspartate  (cytosol)
   Genes: 526969.3.4215.peg
   MetaNetX MNXR81767

13. NAD Kinase (NADK), EC 2.7.1.23
   ATP + NAD+ -> ADP + H+ + NADP+  (cytosol)
   Genes: BCERE0011_RS05505
   Rhea 18632; KEGG R00104; MetaNetX MNXR101882

14. NAD kinase (dTTP) (NADK2), EC 2.7.1.23
   dTTP + NAD+ -> dTDP + H+ + NADP+  (cytosol)
   Genes: BCERE0011_RS05505
   MetaNetX MNXR94325

15. nicotinamide-nucleotide adenylyltransferase (NMNAT), EC 2.7.7.1, 2.7.7.18
   ATP + H+ + NMN -> NAD+ + Diphosphate  (cytosol)
   Genes: BCERE0011_RS20485 or BCERE0011_RS20955
   Rhea 21363; KEGG R00137; MetaNetX MNXR95841

16. NMN phosphatase (NMNPH), EC 3.1.3.2
   ADP + H+ + NMN -> ATP + N-Ribosylnicotinamide  (cytosol)
   Genes: BCERE0011_RS18620
   MetaNetX MNXR4644

17. Purine-Nucleoside Phosphorylase (PNP), EC 2.4.2.-, 2.4.2.1
   phosphate + N-Ribosylnicotinamide <-> H+ + Nicotinamide + alpha-D-Ribose 1-phosphate  (cytosol)
   Genes: (BCERE0011_RS19145 or BCERE0011_RS06445 or BCERE0011_RS24425) or BCERE0011_RS19145 or (WP_001078446.1 or WP_000110707.1)
   KEGG R02294; MetaNetX MNXR103048

18. nicotinamidase (NNAM), EC 3.5.1.19
   H2O + Nicotinamide -> Nicotinate + Ammonium  (cytosol)
   Genes: BCERE0011_RS10535
   MetaNetX MNXR83458

Genes: WP_001138531.1, BCERE0011_RS21295, 526969.3.4215.peg, BCERE0011_RS05505, 526969.3.1661.peg, WP_000150184.1, BCERE0011_RS02765, WP_000658370.1, BCERE0011_RS21900, BCERE0011_RS20485, BCERE0011_RS20955, BCERE0011_RS18620, BCERE0011_RS10535, 526969.3.4139.peg, 526969.3.4214.peg, BCERE0011_RS06445, BCERE0011_RS24425, BCERE0011_RS19145, WP_001078446.1, WP_000110707.1, BCERE0011_RS19075, BCERE0011_RS14820, 526969.3.4213.peg, WP_000768750.1, BCERE0011_RS14200, WP_000346254.1, BCERE0011_RS15260, WP_000844679.1, BCERE0011_RS12920